Cardiolipin Biosynthesis CL(18:1(9Z)/16:0/20:5(5Z,8Z,11Z,14Z,17Z)/18:1(9Z)) (SMP0652060)

Organism: Rattus norvegicus
Category: Metabolite Pathway / Metabolic
Propagated by homology from SMP0214

Description:
Cardiolipin (CL) is an important component of the inner mitochondrial membrane where it constitutes about 20% of the total lipid composition. It is essential for the optimal function of numerous enzymes that are involved in mitochondrial energy metabolism (Wikipedia). Cardiolipin biosynthesis occurs mainly in the mitochondria, but there also exists an alternative synthesis route for CDP-diacylglycerol that takes place in the endoplasmic reticulum. This second route may supplement this pathway. All membrane-localized enzymes are coloured dark green in the image. First, dihydroxyacetone phosphate (or glycerone phosphate) from glycolysis is used by the cytosolic enzyme glycerol-3-phosphate dehydrogenase [NAD(+)] to synthesize sn-glycerol 3-phosphate. Second, the mitochondrial outer membrane enzyme glycerol-3-phosphate acyltransferase esterifies an acyl-group to the sn-1 position of sn-glycerol 3-phosphate to form 1-acyl-sn-glycerol 3-phosphate (lysophosphatidic acid or LPA). Third, the enzyme 1-acyl-sn-glycerol-3-phosphate acyltransferase converts LPA into phosphatidic acid (PA or 1,2-diacyl-sn-glycerol 3-phosphate) by esterifying an acyl-group to the sn-2 position of the glycerol backbone. PA is then transferred to the inner mitochondrial membrane to continue cardiolipin synthesis. Fourth, magnesium-dependent phosphatidate cytidylyltransferase catalyzes the conversion of PA into CDP-diacylglycerol. Fifth, CDP-diacylglycerol--glycerol-3-phosphate 3-phosphatidyltransferase synthesizes phosphatidylglycerophosphate (PGP). Sixth, phosphatidylglycerophosphatase and protein-tyrosine phosphatase dephosphorylates PGP to form phosphatidylglycerol (PG). Last, cardiolipin synthase catalyzes the synthesis of cardiolipin by transferring a phosphatidyl group from a second CDP-diacylglycerol to PG. It requires a divalent metal cation cofactor.

References:
PMID 15057822, PMID 22673903, PMID 15489334, PMID 15632090